C5-Branched dibasic acid metabolism in Leadbetterella byssophila (strain DSM 17132 / KACC 11308 / 4M15)
Subsystem of Path2Models BMID000000141496, a genome-scale metabolic model of Leadbetterella byssophila (strain DSM 17132 / KACC 11308 / 4M15). It holds 5 reactions and 9 genes.
The model assigns no subsystems; reactions are grouped by the KEGG pathway of their KEGG reaction, so a group may be only a fragment of its pathway. Arrows are two-way because the pipeline did not curate directions.

reaction | equation | compartment | EC | gene rule | PMID
MNXR15483_i: R03898 | H2O + citraconate(2-) <=> D-erythro-3-methylmalate(2-) | intracellular | 4.2.1.35 | Lbys_2679 or Lbys_2680 | -
MNXR14719_i: (2R,3S)-3-methylmalate:NAD+ oxidoreductase | NADH(2-) + CO(2) + 2-oxobutanoate <=> D-erythro-3-methylmalate(2-) + NAD(+) | intracellular | 1.1.1.85, 1.1.1.n5 | Lbys_2677 | -
MNXR7636_i: (R)-2-Methylmalate hydro-lyase | H2O + citraconate(2-) <=> D-citramalate(2-) | intracellular | 4.2.1.35 | Lbys_2679 or Lbys_2680 | -
MNXR392_i: pyruvate:pyruvate acetaldehydetransferase (decarboxylating) | H(+) + 2 pyruvate <=> CO(2) + 2-acetyllactate | intracellular | 2.2.1.6, 4.1.3.18 | Lbys_2274 or Lbys_2275 or MetaCyc_GHFA_2302_MONOMER or MetaCyc_GHFA_2301_MONOMER | -
MNXR3139_i: Itaconate:CoA ligase (ADP-forming) | CoA + itaconate(2-) + ATP <=> itaconyl-CoA(5-) + ADP + phosphate | intracellular | 6.2.1.5 | Lbys_1105 or Lbys_1574 | -

Genes: Lbys_2679, Lbys_2680, Lbys_2677, Lbys_2274, Lbys_2275, MetaCyc_GHFA_2302_MONOMER, MetaCyc_GHFA_2301_MONOMER, Lbys_1105, Lbys_1574